One subsystem of EMBL GEMs Prevotella salivae DSM 15606, a genome-scale metabolic model of Prevotella salivae DSM 15606: 4 reactions and 3 genes.
The model file names no subsystems; reactions are grouped by the subsystem or pathway that their identifiers have in BiGG, VMH, KEGG or MetaCyc, so a group may be only a fragment of its pathway.

- ATP + Citrate + CoA → Acetyl-CoA + ADP + Oxaloacetate + Phosphate in the cytosol. ATP-Citrate lyase (EC 4.1.3.6), no gene assigned.
- L-Malate + NAD+ ⇌ H+ + NADH + Oxaloacetate in the cytosol. Malate dehydrogenase (EC 1.1.1.37), encoded by WP_044079231.1.
- Fumarate + H2O ⇌ L-Malate in the cytosol. Fumarase (EC 4.2.1.2), encoded by WP_007134340.1.
- 2-Oxoglutarate + H+ → CO2 + Succinic semialdehyde in the cytosol. 2 oxoglutarate decarboxylase (EC 4.1.1.71), encoded by WP_007133558.1.

Subsystem: Citric Acid Cycle